One subsystem of Gut microbiome atlas model msp_0143, a genome-scale metabolic model of Parabacteroides sp. CAG:409 (metagenomic species pangenome msp_0143): 6 reactions.
The model file names no subsystems; reactions are grouped by the subsystem or pathway that their identifiers have in BiGG, VMH, KEGG or MetaCyc, so a group may be only a fragment of its pathway.

- H2O + LacCer => beta D-Galactose + Glucocerebroside in the cytosol. beta-D-Galactosyl-1,4-beta-D-glucosylceramide galactohydrolase (EC 3.2.1.23), no gene assigned.
- H2O + Glucocerebroside => D-Glucose + Ceramide in the cytosol. D-Glucosyl-N-acylsphingosine glucohydrolase (EC 3.2.1.45), no gene assigned.
- H2O + GM4 => Neu5Ac + Cerebroside in the cytosol. Acylneuraminyl hydrolase (EC 3.2.1.18), no gene assigned.
- H2O + Sulfatide => Sulfate + H+ + Cerebroside in the cytosol. Sulfatide sulfohydrolase (EC 3.1.6.1, 3.1.6.8), no gene assigned.
- H2O + LacCer => Galactose + Glucocerebroside in the cytosol. beta-D-Galactosyl-1,4-beta-D-glucosylceramide galactohydrolase (EC 3.2.1.23), no gene assigned.
- H2O + Digalactosylceramide => Galactose + Cerebroside in the cytosol. Digalactosylceramide galactohydrolase (EC 3.2.1.22), no gene assigned.

Subsystem: Sphingolipid metabolism